bin77.mdl (vicru93/Community-scale-metabolic-modelling-in-AD): Alternate Carbon Metabolism
Organism: an organism or community that the file does not name
8 reactions and 22 genes.
The model file names no subsystems; reactions are grouped by the subsystem or pathway that their identifiers have in BiGG, VMH, KEGG or MetaCyc, so a group may be only a fragment of its pathway.

- H2O + LACT <-> D-Glucose + Galactose in the cytosol. Lactose galactohydrolase (EC 3.2.1.108, 3.2.1.23), encoded by bin77.fa_assembly.RAST.CDS.1210 and bin77.fa_assembly.RAST.CDS.286_mRNA and bin77.fa_assembly.RAST.CDS.286 and bin77.fa_assembly.RAST.CDS.429_mRNA and bin77.fa_assembly.RAST.CDS.1210_mRNA and bin77.fa_assembly.RAST.CDS.685_mRNA and bin77.fa_assembly.RAST.CDS.565_mRNA and bin77.fa_assembly.RAST.CDS.685 and bin77.fa_assembly.RAST.CDS.429 and bin77.fa_assembly.RAST.CDS.565.
- H2O + Maltotetraose <-> D-Glucose + Amylotriose in the cytosol. Maltodextrin glucosidase (maltotetraose), encoded by bin77.fa_assembly.RAST.CDS.1658_mRNA and bin77.fa_assembly.RAST.CDS.1658 and bin77.fa_assembly.RAST.CDS.351 and bin77.fa_assembly.RAST.CDS.351_mRNA.
- H2O + Maltoheptaose <-> D-Glucose + Maltohexaose in the cytosol. Maltodextrin glucosidase (maltoheptaose), encoded by bin77.fa_assembly.RAST.CDS.1658_mRNA and bin77.fa_assembly.RAST.CDS.1658 and bin77.fa_assembly.RAST.CDS.351 and bin77.fa_assembly.RAST.CDS.351_mRNA.
- Maltose + Maltohexaose <-> D-Glucose + Maltoheptaose in the cytosol. Amylomaltase (maltohexaose) (EC 2.4.1.25), encoded by bin77.fa_assembly.RAST.CDS.1110_mRNA and bin77.fa_assembly.RAST.CDS.1110.
- Phosphate + Maltohexaose <-> Glucose-1-phosphate + Maltopentaose in the cytosol. Maltodextrin phosphorylase (maltohexaose), encoded by bin77.fa_assembly.RAST.CDS.825 and bin77.fa_assembly.RAST.CDS.825_mRNA.
- Phosphate + Maltopentaose <-> Glucose-1-phosphate + Maltotetraose in the cytosol. Maltodextrin phosphorylase (maltopentaose), encoded by bin77.fa_assembly.RAST.CDS.825 and bin77.fa_assembly.RAST.CDS.825_mRNA.
- ATP + D-Fructose -> ADP + H+ + D-fructose-6-phosphate in the cytosol. ATP:D-fructose 6-phosphotransferase (EC 2.7.1.4, 2.7.1.1), encoded by bin77.fa_assembly.RAST.CDS.1841 and bin77.fa_assembly.RAST.CDS.1841_mRNA.
- D-mannose-6-phosphate <-> D-fructose-6-phosphate in the cytosol. D-mannose-6-phosphate aldose-ketose-isomerase (EC 5.3.1.8), encoded by bin77.fa_assembly.RAST.CDS.414 and bin77.fa_assembly.RAST.CDS.414_mRNA.

Genes: bin77.fa_assembly.RAST.CDS.1210, bin77.fa_assembly.RAST.CDS.286_mRNA, bin77.fa_assembly.RAST.CDS.286, bin77.fa_assembly.RAST.CDS.429_mRNA, bin77.fa_assembly.RAST.CDS.1210_mRNA, bin77.fa_assembly.RAST.CDS.685_mRNA, bin77.fa_assembly.RAST.CDS.565_mRNA, bin77.fa_assembly.RAST.CDS.685, bin77.fa_assembly.RAST.CDS.429, bin77.fa_assembly.RAST.CDS.565, bin77.fa_assembly.RAST.CDS.825, bin77.fa_assembly.RAST.CDS.825_mRNA, bin77.fa_assembly.RAST.CDS.1841, bin77.fa_assembly.RAST.CDS.1841_mRNA, bin77.fa_assembly.RAST.CDS.1658_mRNA, bin77.fa_assembly.RAST.CDS.1658, bin77.fa_assembly.RAST.CDS.351, bin77.fa_assembly.RAST.CDS.351_mRNA, bin77.fa_assembly.RAST.CDS.414, bin77.fa_assembly.RAST.CDS.414_mRNA, bin77.fa_assembly.RAST.CDS.1110_mRNA, bin77.fa_assembly.RAST.CDS.1110